Pathway: Riboflavin metabolism - Anaplasma marginale Dawn
KEGG pathway amw00740
Organism: Anaplasma marginale Dawn (Prokaryotes > Bacteria > Alphaproteobacteria > Anaplasma)
Derived from the reference map by orthology, which does not show that the pathway is active here.
Class: Metabolism > Metabolism of cofactors and vitamins

[Reactions]
- 2,5-Diamino-6-(5-phospho-D-ribosylamino)pyrimidin-4(3H)-one => 5-Amino-6-(5'-phosphoribosylamino)uracil. 2,5-Diamino-6-(5-phospho-D-ribosylamino)pyrimidin-4(3H)-one + H2O <=> 5-Amino-6-(5'-phosphoribosylamino)uracil + Ammonia (R03459, EC 3.5.4.26). Catalysed by diaminohydroxyphosphoribosylaminopyrimidine deaminase / 5-amino-6-(5-phosphoribosylamino)uracil reductase: U370_00070.
- 5-Amino-6-(5'-phosphoribosylamino)uracil => 5-Amino-6-(5'-phospho-D-ribitylamino)uracil. 5-Amino-6-(5'-phospho-D-ribitylamino)uracil + NADP+ <=> 5-Amino-6-(5'-phosphoribosylamino)uracil + NADPH + H+ (R03458, EC 1.1.1.193). Catalysed by diaminohydroxyphosphoribosylaminopyrimidine deaminase / 5-amino-6-(5-phosphoribosylamino)uracil reductase: U370_00070.
- D-Ribulose 5-phosphate => L-3,4-Dihydroxybutan-2-one 4-phosphate. D-Ribulose 5-phosphate <=> L-3,4-Dihydroxybutan-2-one 4-phosphate + Formate (R07281, EC 4.1.99.12). Catalysed by 3,4-dihydroxy 2-butanone 4-phosphate synthase: U370_04375.
- 5-Amino-6-(1-D-ribitylamino)uracil + L-3,4-Dihydroxybutan-2-one 4-phosphate => 6,7-Dimethyl-8-(D-ribityl)lumazine. 5-Amino-6-(1-D-ribitylamino)uracil + L-3,4-Dihydroxybutan-2-one 4-phosphate <=> 6,7-Dimethyl-8-(D-ribityl)lumazine + 2 H2O + Orthophosphate (R04457, EC 2.5.1.78). Catalysed by 6,7-dimethyl-8-ribityllumazine synthase: U370_01715.
- 6,7-Dimethyl-8-(D-ribityl)lumazine => Riboflavin. 2 6,7-Dimethyl-8-(D-ribityl)lumazine <=> Riboflavin + 5-Amino-6-(1-D-ribitylamino)uracil (R00066, EC 2.5.1.9). Catalysed by riboflavin synthase: U370_00450.
- Dimethylallyl phosphate + Reduced FMN => Prenylated FMNH2. Dimethylallyl phosphate + Reduced FMN <=> Prenylated FMNH2 + Orthophosphate (R11225, EC 2.5.1.129). Catalysed by flavin prenyltransferase: U370_02460.
